One subsystem of 1676614.3 (emmamglass/ProbioticsAndWomensHealth), a genome-scale metabolic model of Xylanibacter rarus: 19 reactions and 23 genes.
The model file names no subsystems; reactions are grouped by the subsystem or pathway that their identifiers have in BiGG, VMH, KEGG or MetaCyc, so a group may be only a fragment of its pathway.
Gene identifiers with a prefix, such as pru:PRU_0847, appear to be sequence matches in KEGG and can belong to other species.

1. 4-epimerase, EC 5.1.3.2
   UDP-glucose <=> UDP-galactose  (cytosol)
   Genes: pru:PRU_0847 or bvs:BARVI_07710

2. UDP-D-galactopyranose furanomutase, EC 5.4.99.9
   UDP-galactose <=> UDP-D-galacto-1,4-furanose  (cytosol)
   Genes: bdo:EL88_24515

3. Lactose galactohydrolase, EC 3.2.1.108
   beta-Lactose + H2O <=> beta D-Galactose + ALPHA-D-GLUCOSE  (cytosol)
   Genes: mrub:DEO27_002140 or psac:PSM36_0949 or bvu:BVU_2910 or vbh:CMV30_05015 or alus:STSP2_02529 or bvu:BVU_2694 or psn:Pedsa_3402 or lrs:PX52LOC_03356 or psac:PSM36_2683

4. Sucrose Alpha-Glucohydrolase, EC 3.2.1.10, 3.2.1.20, 3.2.1.26
   H2O + Sucrose <=> D-Fructose + ALPHA-D-GLUCOSE  (cytosol)
   Genes: ppoy:RE92_24045 or hba:Hbal_2466 or mbas:ALGA_4111 or hyj:FHG12_11455

5. Stachyose Fructohydrolase, EC 3.2.1.26
   Stachyose + H2O <=> Manninotriose + D-Fructose  (cytosol)
   Genes: ppoy:RE92_24045

6. Raffinose Fructohydrolase, EC 3.2.1.26
   Melitose + H2O <=> Melibiose + D-Fructose  (cytosol)
   Genes: ppoy:RE92_24045

7. Melibiose Galactohydrolase, EC 3.2.1.22
   H2O + Melibiose <=> alpha-D-Galactose + ALPHA-D-GLUCOSE  (cytosol)
   Genes: pro:HMPREF0669_00808 or pfus:ADJ77_05440 or bth:BT_2851

8. R06070, EC 3.2.1.-, 3.2.1.22
   H2O + Melitose <=> Sucrose + alpha-D-Galactose  (cytosol)
   Genes: pro:HMPREF0669_00808 or pfus:ADJ77_05440 or bth:BT_2851

9. R03634, EC 3.2.1.22
   H2O + Stachyose <=> Melitose + alpha-D-Galactose  (cytosol)
   Genes: pro:HMPREF0669_00808 or pfus:ADJ77_05440 or bth:BT_2851

10. Manninotriose Galactohydrolase, EC 3.2.1.22
   H2O + Manninotriose <=> Galactose + Melibiose  (cytosol)
   Genes: pro:HMPREF0669_00808 or pfus:ADJ77_05440 or bth:BT_2851

11. ATP:D-galactose 1-phosphotransferase, EC 2.7.1.6
   ATP + Galactose <=> D-Galactose 1-phosphate + ADP + H+  (cytosol)
   Genes: pro:HMPREF0669_00315 or chon:NIES4102_13730

12. Galactosylglycerol Galactohydrolase, EC 3.2.1.22
   Galactosylglycerol + H2O <=> Glycerol + Galactose  (cytosol)
   Genes: pro:HMPREF0669_00808 or pfus:ADJ77_05440 or bth:BT_2851

13. Melibiitol Galactohydrolase, EC 3.2.1.22
   Melibiitol + H2O <=> Sorbitol + Galactose  (cytosol)
   Genes: pro:HMPREF0669_00808 or pfus:ADJ77_05440 or bth:BT_2851

14. Epimelibiose Galactohydrolase, EC 3.2.1.22
   Epimelibiose + H2O <=> D-Mannose + Galactose  (cytosol)
   Genes: pro:HMPREF0669_00808 or pfus:ADJ77_05440 or bth:BT_2851

15. 3-O-Alpha-D-Galactosyl-1D-Myo-Inositol Galactohydrolase, EC 3.2.1.22
   Galactinol + H2O <=> Galactose + L-Inositol  (cytosol)
   Genes: pro:HMPREF0669_00808 or pfus:ADJ77_05440 or bth:BT_2851

16. CTP:D-Tagatose 6-phosphate 1-phosphotransferase, EC 2.7.1.11
   D-Tagatose 6-phosphate + CTP <=> D-Tagatose 1,6-biphosphate + H+ + CDP  (cytosol)
   Genes: peo:AS203_05040 or pmz:HMPREF0659_A6485

17. ITP:D-Tagatose 6-phosphate 1-phosphotransferase, EC 2.7.1.11
   ITP + D-Tagatose 6-phosphate <=> H+ + IDP + D-Tagatose 1,6-biphosphate  (cytosol)
   Genes: peo:AS203_05040 or pmz:HMPREF0659_A6485

18. UTP:D-Tagatose 6-phosphate 1-phosphotransferase, EC 2.7.1.11
   UTP + D-Tagatose 6-phosphate <=> UDP + H+ + D-Tagatose 1,6-biphosphate  (cytosol)
   Genes: peo:AS203_05040 or pmz:HMPREF0659_A6485

19. ATP:D-tagatose-6-phosphate 1-phosphotransferase, EC 2.7.1.11, 2.7.1.144, 2.7.1.56
   ATP + D-Tagatose 6-phosphate <=> ADP + H+ + D-Tagatose 1,6-biphosphate  (cytosol)
   Genes: peo:AS203_05040 or pmz:HMPREF0659_A6485

Genes: pru:PRU_0847, bvs:BARVI_07710, mrub:DEO27_002140, psac:PSM36_0949, bvu:BVU_2910, vbh:CMV30_05015, alus:STSP2_02529, bvu:BVU_2694, psn:Pedsa_3402, lrs:PX52LOC_03356, psac:PSM36_2683, bdo:EL88_24515, ppoy:RE92_24045, hba:Hbal_2466, mbas:ALGA_4111, hyj:FHG12_11455, peo:AS203_05040, pmz:HMPREF0659_A6485, pro:HMPREF0669_00315, chon:NIES4102_13730, pro:HMPREF0669_00808, pfus:ADJ77_05440, bth:BT_2851

Subsystem: Galactose metabolism